iMR539_curated (GabYvonDurocher/etcGEMs): Threonine Degradation
Organism: an organism or community that the file does not name
3 reactions and 1 gene.

1. L-Threonine:NAD+ oxidoreductase, EC 1.1.1.103
   L-Threonine + NAD → H+ + NADH + L-2-Amino-acetoacetate  (cytosol)

2. Succinyl-CoA:glycine C-succinyl-transferase(decarboxylating), EC 2.3.1.29, 2.3.1.37
   CoA + L-2-Amino-acetoacetate → Acetyl-CoA + Glycine  (cytosol)
   Genes: MMP1574

3. L-Ornithine ammonia-lyase(cyclizing), EC 4.3.1.12
   Ornithine → H+ + NH3 + L-Proline  (cytosol)